Propanoate metabolism - Lacticaseibacillus paracasei subsp. paracasei
KEGG pathway lpap00640
Organism: Lacticaseibacillus paracasei subsp. paracasei (Prokaryotes > Bacteria > Bacilli > Lacticaseibacillus)
Projected from a reference pathway through KEGG orthologs, so not all of it need apply to this organism.
Class: Metabolism > Carbohydrate metabolism

Reactions:
- Propanoyl phosphate <=> Propanoyl-CoA. Propanoyl-CoA + Orthophosphate <=> Propanoyl phosphate + CoA (R00921, EC 2.3.1.8). Catalysed by phosphate acetyltransferase: LBPC_0935.
- 2-Oxobutanoate <=> Propanoyl-CoA. 2-Oxobutanoate + CoA <=> Propanoyl-CoA + Formate (R06987, EC 2.3.1.54). Catalysed by formate C-acetyltransferase: LBPC_1333.
- Thiamin diphosphate + 2-Oxobutanoate => 2-(alpha-Hydroxypropyl)thiamine diphosphate. 2-Oxobutanoate + Thiamin diphosphate <=> 2-(alpha-Hydroxypropyl)thiamine diphosphate + CO2 (R10996, EC 1.2.4.4). Catalysed by 2-oxoisovalerate dehydrogenase E1 component subunit alpha: LBPC_1368; 2-oxoisovalerate dehydrogenase E1 component subunit beta: LBPC_1367.
- 2-(alpha-Hydroxypropyl)thiamine diphosphate + Enzyme N6-(lipoyl)lysine <=> Enzyme N6-(S-propyldihydrolipoyl)lysine + Thiamin diphosphate (R10997, EC 1.2.4.4). Catalysed by 2-oxoisovalerate dehydrogenase E1 component subunit alpha: LBPC_1368; 2-oxoisovalerate dehydrogenase E1 component subunit beta: LBPC_1367.
- Enzyme N6-(S-propyldihydrolipoyl)lysine => Enzyme N6-(dihydrolipoyl)lysine + Propanoyl-CoA. Propanoyl-CoA + Enzyme N6-(dihydrolipoyl)lysine <=> CoA + Enzyme N6-(S-propyldihydrolipoyl)lysine (R10998, EC 2.3.1.168). Catalysed by 2-oxoisovalerate dehydrogenase E2 component (dihydrolipoyl transacylase): LBPC_1366.
- Enzyme N6-(dihydrolipoyl)lysine => Enzyme N6-(lipoyl)lysine. Enzyme N6-(dihydrolipoyl)lysine + NAD+ <=> Enzyme N6-(lipoyl)lysine + NADH + H+ (R07618, EC 1.8.1.4). Catalysed by dihydrolipoyl dehydrogenase: LBPC_1240, LBPC_1369.
- Propanoate <=> Propanoyl phosphate. ATP + Propanoate <=> ADP + Propanoyl phosphate (R01353, EC 2.7.2.1). Catalysed by acetate kinase: LBPC_0153, LBPC_2105.
- Propenoyl-CoA => Propanoyl-CoA. Propanoyl-CoA + NADP+ <=> Propenoyl-CoA + NADPH + H+ (R00919, EC 1.3.1.-). Catalysed by acrylyl-CoA reductase (NADPH): LBPC_0623.
- Acetyl-CoA => Malonyl-CoA. ATP + Acetyl-CoA + HCO3- <=> ADP + Orthophosphate + Malonyl-CoA (R00742, EC 6.4.1.2). Catalysed by acetyl-CoA carboxylase, biotin carboxylase subunit: LBPC_2046; acetyl-CoA carboxylase carboxyl transferase subunit alpha: LBPC_2044; acetyl-CoA carboxylase carboxyl transferase subunit beta: LBPC_2045; acetyl-CoA carboxylase biotin carboxyl carrier protein: LBPC_2048.
- 2-Hydroxybutanoic acid <=> 2-Oxobutanoate. 2-Hydroxybutanoic acid + NAD+ <=> 2-Oxobutanoate + NADH + H+ (R01000, EC 1.1.1.27). Catalysed by L-lactate dehydrogenase: LBPC_0548, LBPC_2502, LBPC_2556.
